Organism: Saccharomyces cerevisiae S288C
Source: YMDB

Proteins:
Probable 1-acyl-sn-glycerol-3-phosphate acyltransferase (SLC1, YDL052C, P33333); Glycerol-3-phosphate O-acyltransferase 1 (GPT1, YBL011W, P32784); Glycerol-3-phosphate O-acyltransferase 2 (GPT2, YKR067W, P36148); Lysophospholipid acyltransferase (ALE1, YOR175C, Q08548); CDP-diacylglycerol--glycerol-3-phosphate 3-phosphatidyltransferase (PGS1, YCL004W, P25578); Phosphatidate cytidylyltransferase (CDS1, YBR029C, P38221); Cardiolipin synthase (CRD1, YDL142C, Q07560); Lipase 5 (TGL5, YOR081C, Q12043); Lipase 4 (TGL4, YKR089C, P36165); Phosphatidylglycerophosphatase GEP4, mitochondrial (GEP4, YHR100C, P38812); Taz1p (N1NWI7); Cld1p (N1P9W4); Mitochondrial distribution and morphology protein 35 (MDM35, YKL053C-A, O60200); Mitochondrial distribution and morphology protein 10 (MDM10, YAL010C, P18409); Maintenance of mitochondrial morphology protein 1 (MMM1, YLL006W, P41800); Mitochondrial distribution and morphology protein 34 (MDM34, YGL219C, P53083); Phosphatidate cytidylyltransferase, mitochondrial (TAM41, YGR046W, P53230); Protein UPS1, mitochondrial (UPS1, YLR193C, Q05776); Lysophosphatidic acid:oleoyl-CoA acyltransferase 1 (LOA1, YPR139C, Q06508); Mitochondrial distribution and morphology protein 12 (MDM12, YOL009C, Q92328)

Metabolites:
Coenzyme A; Glycerol 3-phosphate; Pyrophosphate; LPA(16:0/0:0); Cytidine triphosphate; Palmityl-CoA; Dihydroxyacetone phosphate; Cytidine monophosphate; NADPH; NADP; hexadec-2-enoyl-CoA; palmitoyl-CoA; hydron; water; phosphate; PA(16:0/16:1(9Z)); CL(10:0/15:1(11Z)/16:1(11Z)/25:0); 1-MLCL(0:0/16:0/16:0/16:0); 2-MLCL(16:0/16:0/16:0/0:0); CDP-DG(10:0/15:1(11Z)); CDP-DG(16:1(11Z)/25:0); PA(10:0/15:1(11Z)); PGP(16:0/16:0); PG(16:0/16:0); Glycerone phosphate

Reactions of these enzymes among the pathway's metabolites:
1. PA(10:0/15:1(11Z)) + Hydrogen Ion + Cytidine triphosphate => Pyrophosphate + CDP-DG(10:0/15:1(11Z)); enzyme: Phosphatidate cytidylyltransferase (CDS1), Phosphatidate cytidylyltransferase, mitochondrial (TAM41)
2. CDP-DG(10:0/15:1(11Z)) + Glycerol 3-phosphate => PGP(16:0/16:0) + Hydrogen Ion + Cytidine monophosphate; enzyme: CDP-diacylglycerol--glycerol-3-phosphate 3-phosphatidyltransferase (PGS1)
3. PGP(16:0/16:0) + water => phosphate + PG(16:0/16:0); enzyme: Phosphatidylglycerophosphatase GEP4, mitochondrial (GEP4)
4. PG(16:0/16:0) + CDP-DG(16:1(11Z)/25:0) => Cytidine monophosphate + Hydrogen Ion + CL(10:0/15:1(11Z)/16:1(11Z)/25:0); enzyme: Cardiolipin synthase (CRD1)
5. CL(10:0/15:1(11Z)/16:1(11Z)/25:0) => 1-MLCL(0:0/16:0/16:0/16:0); enzyme: Cld1p (N1P9W4)
6. 2-MLCL(16:0/16:0/16:0/0:0) => CL(10:0/15:1(11Z)/16:1(11Z)/25:0); enzyme: Taz1p (N1NWI7)

Pathway: Cardiolipin Biosynthesis CL(10:0/15:1(11Z)/16:1(11Z)/25:0) (PW004944)